1262872.0 (lanl/friendlyNets): Glycolysis / Gluconeogenesis
Organism: Dorea sp. CAG:105
14 reactions and 23 genes.
The model file names no subsystems; reactions are grouped by the subsystem or pathway that their identifiers have in BiGG, VMH, KEGG or MetaCyc, so a group may be only a fragment of its pathway.

reaction | equation | compartment | EC | gene rule | PMID
ATP:oxaloacetate carboxy-lyase (transphosphorylating;phosphoenolpyruvate-forming) | Oxaloacetate + ATP => CO2 + Phosphoenolpyruvate + ADP | cytosol | 4.1.1.49 | CCX74044.1 | -
2-phospho-D-glycerate hydro-lyase (phosphoenolpyruvate-forming) | 2-Phospho-D-glycerate <=> H2O + Phosphoenolpyruvate | cytosol | 4.2.1.11 | CCX74152.1 | -
D-Glyceraldehyde-3-phosphate:NAD+ oxidoreductase(phosphorylating) | Glyceraldehyde3-phosphate + NAD + Phosphate <=> 1,3-Bisphospho-D-glycerate + NADH + H+ | cytosol | 1.2.1.12, 1.2.1.59 | CCX74459.1 or CCX76062.1 | -
ATP:3-phospho-D-glycerate 1-phosphotransferase | 3-Phosphoglycerate + ATP <=> ADP + 1,3-Bisphospho-D-glycerate | cytosol | 2.7.2.3 | CCX76061.1 | -
beta-D-Glucose 6-phosphate ketol-isomerase | beta-D-Glucose 6-phosphate <=> D-fructose-6-phosphate | cytosol | 5.3.1.9 | CCX74969.1 | -
(S)-Lactate:NAD+ oxidoreductase | NAD + L-Lactate <=> NADH + Pyruvate + H+ | cytosol | 1.1.1.27 | CCX73244.1 | -
ATP:pyruvate 2-O-phosphotransferase | ATP + Pyruvate => ADP + Phosphoenolpyruvate + H+ | cytosol | 2.7.1.40 | CCX76054.1 | -
pyruvate:thiamin diphosphate acetaldehydetransferase (decarboxylating) | Pyruvate + TPP + H+ => 2-Hydroxyethyl-ThPP + CO2 | cytosol | 1.2.4.1, 2.2.1.6, 4.1.1.1 | (CCX76194.1 or CCX74605.1) and (CCX74606.1 or CCX73005.1) | -
pyruvate:ferredoxin 2-oxidoreductase (CoA-acetylating) | CoA + Pyruvate + 2 Oxidizedferredoxin => CO2 + Acetyl-CoA + H+ + 2 Reducedferredoxin | cytosol | 1.2.7.-, 1.2.7.1 | CCX74457.1 or CCX74451.1 or CCX74456.1 or CCX74458.1 | -
D-glyceraldehyde-3-phosphate aldose-ketose-isomerase | Glyceraldehyde3-phosphate <=> Glycerone-phosphate | cytosol | 5.3.1.1 | CCX76060.1 or CCX75699.1 | -
2-Phospho-D-glycerate 2,3-phosphomutase | 2-Phospho-D-glycerate <=> 3-Phosphoglycerate | cytosol | 5.4.2.1, 5.4.2.11, 5.4.2.12 | CCX76059.1 | -
Ethanol:NAD+ oxidoreductase | Ethanol + NAD <=> NADH + H+ + Acetaldehyde | cytosol | 1.1.1.1, 1.1.1.71 | CCX75909.1 or CCX75758.1 | -
Acetaldehyde:NAD+ oxidoreductase | H2O + NAD + Acetaldehyde => NADH + Acetate + 2 H+ | cytosol | 1.2.1.3, 1.2.1.5 | CCX75908.1 | -
D-glucose 1-epimerase | D-Glucose <=> beta-D-Glucose | cytosol | 5.1.3.3 | CCX74742.1 | -